Nucleotide interconversion in Ruminococcus bicirculans ERR1022485
Subsystem of AGORA2 Ruminococcus bicirculans ERR1022485, a genome-scale metabolic model of Ruminococcus bicirculans ERR1022485, version 2.01. It holds 34 reactions and 21 genes.

- AMP + ATP <-> 2 ADP in the cytosol. Adenylate Kinase (EC 2.7.4.3), encoded by ERR1022485.contigs.RAST.CDS.1953.
- ADPribose + Water -> AMP + 2 proton + alpha-D-Ribose 5-phosphate in the cytosol. ADPribose Diphosphatase (EC 3.6.1.13), encoded by ERR1022485.contigs.RAST.CDS.1686.
- L-aspartate + GTP + IMP -> N6-(1,2-Dicarboxyethyl)-AMP + GDP + 2 proton + hydrogenphosphate in the cytosol. Adenylosuccinate Synthase (EC 6.3.4.4), encoded by ERR1022485.contigs.RAST.CDS.697.
- Water + adenosine 3,5-bismonophosphate(4-) -> AMP + hydrogenphosphate in the cytosol. 3, 5-Bisphosphate Nucleotidase (EC 3.1.3.7, 3.1.3.97), no gene assigned.
- ATP + Cytidine -> ADP + CMP + proton in the cytosol. ATPcytidine 5-Phosphotransferase (EC 2.7.1.213, 2.7.1.48), encoded by ERR1022485.contigs.RAST.CDS.669.
- Cytidine + GTP -> CMP + GDP + proton in the cytosol. cytidine kinase (GTP) (EC 2.7.1.213, 2.7.1.48), encoded by ERR1022485.contigs.RAST.CDS.669.
- Cytidine + ITP(3-) -> CMP + proton + IDP(3-) in the cytosol. ITPcytidine 5-phosphotransferase (EC 2.7.4.14), encoded by ERR1022485.contigs.RAST.CDS.688 or ERR1022485.contigs.RAST.CDS.1993 or ERR1022485.contigs.RAST.CDS.777 or ERR1022485.contigs.RAST.CDS.778 or ERR1022485.contigs.RAST.CDS.2457.
- ATP + CMP <-> ADP + CDP in the cytosol. Cytidylate Kinase (CMP) (EC 2.7.4.14, 2.7.4.25), encoded by ERR1022485.contigs.RAST.CDS.778 or ERR1022485.contigs.RAST.CDS.2457 or ERR1022485.contigs.RAST.CDS.1993 or ERR1022485.contigs.RAST.CDS.688 or ERR1022485.contigs.RAST.CDS.777.
- ATP + CDP <-> ADP + CTP in the cytosol. Nucleoside-Diphosphate Kinase (ATP:CDP) (EC 2.7.4.6), no gene assigned.
- CTP + Reduced thioredoxin -> dCTP + Water + Oxidized thioredoxin in the cytosol. ribonucleoside-triphosphate reductase (CTP) (EC 1.17.4.2), encoded by ERR1022485.contigs.RAST.CDS.1355 or ERR1022485.contigs.RAST.CDS.636 or ERR1022485.contigs.RAST.CDS.531.
- ATP + dCMP <-> ADP + dCDP in the cytosol. Cytidylate Kinase (dCMP) (EC 2.7.4.13, 2.7.4.14, 2.7.4.25), encoded by ERR1022485.contigs.RAST.CDS.778 or ERR1022485.contigs.RAST.CDS.2457 or ERR1022485.contigs.RAST.CDS.777 or ERR1022485.contigs.RAST.CDS.688 or ERR1022485.contigs.RAST.CDS.1993.
- ATP + dGMP <-> ADP + dGDP in the cytosol. Deoxyguanylate Kinase (dGMP:ATP) (EC 2.7.4.12, 2.7.4.13, 2.7.4.8), encoded by ERR1022485.contigs.RAST.CDS.361.
- Deoxyuridine + hydrogenphosphate <-> 2-Deoxy-D-ribose 1-phosphate + uracil in the cytosol. Deoxyuridine Phosphorylase (EC 2.4.2.1, 2.4.2.2, 2.4.2.3, 2.4.2.4), encoded by ERR1022485.contigs.RAST.CDS.872.
- Water + IMP + Nicotinamide adenine dinucleotide -> proton + Nicotinamide adenine dinucleotide - reduced + Xanthosine 5-phosphate in the cytosol. IMP Dehydrogenase (EC 1.1.1.205), encoded by ERR1022485.contigs.RAST.CDS.841 or ERR1022485.contigs.RAST.CDS.212.
- ATP + L-glutamine + Water + Xanthosine 5-phosphate -> AMP + L-glutamate + GMP + 2 proton + Diphosphate in the cytosol. GMP Synthase (EC 6.3.5.2), encoded by ERR1022485.contigs.RAST.CDS.1650.
- ATP + GMP <-> ADP + GDP in the cytosol. Guanylate Kinase (GMP:ATP) (EC 2.7.4.8), encoded by ERR1022485.contigs.RAST.CDS.361.
- dATP + GMP <-> dADP + GDP in the cytosol. guanylate kinase (GMPdATP) (EC 2.7.4.8), encoded by ERR1022485.contigs.RAST.CDS.361.
- ATP + dAMP(2-) <-> ADP + dADP in the cytosol. ATP:AMP Phosphotransferase Ec:2.7.4.11, encoded by ERR1022485.contigs.RAST.CDS.1953.
- ATP + GDP <-> ADP + GTP in the cytosol. Nucleoside-Diphosphate Kinase (ATP:GDP) (EC 2.7.4.6), no gene assigned.
- ATP + UDP <-> ADP + UTP in the cytosol. Nucleoside-Diphosphate Kinase (ATP:UDP) (EC 2.7.4.6), no gene assigned.
- ATP + Ammonium + UTP -> ADP + CTP + 2 proton + hydrogenphosphate in the cytosol. CTP Synthase (NH3) (EC 6.3.4.2), encoded by ERR1022485.contigs.RAST.CDS.2422.
- Cytidine + UTP -> CMP + proton + UDP in the cytosol. UTPcytidine 5-phosphotransferase (EC 2.7.1.48), encoded by ERR1022485.contigs.RAST.CDS.669.
- Reduced thioredoxin + UTP -> dUTP + Water + Oxidized thioredoxin in the cytosol. ribonucleoside-triphosphate reductase (UTP) (EC 1.17.4.2), encoded by ERR1022485.contigs.RAST.CDS.1355 or ERR1022485.contigs.RAST.CDS.531 or ERR1022485.contigs.RAST.CDS.636.
- Adenosine + hydrogenphosphate <-> Adenine + alpha-D-Ribose 1-phosphate in the cytosol. Purine-Nucleoside Phosphorylase (Adenosine) (EC 2.4.2.1), encoded by ERR1022485.contigs.RAST.CDS.872.
- Adenine + Water + proton -> Hypoxanthine + Ammonium in the cytosol. adenine deaminase (EC 3.5.4.2), encoded by ERR1022485.contigs.RAST.CDS.2003.
- hydrogenphosphate + xanthosine <-> alpha-D-Ribose 1-phosphate + Xanthine in the cytosol. Purine-Nucleoside Phosphorylase (Xanthosine) (EC 2.4.2.-, 2.4.2.1), encoded by ERR1022485.contigs.RAST.CDS.872.
- ATP + Reduced thioredoxin -> dATP + Water + Oxidized thioredoxin in the cytosol. ribonucleoside-triphosphate reductase (ATP) (EC 1.17.4.2), encoded by ERR1022485.contigs.RAST.CDS.531 or ERR1022485.contigs.RAST.CDS.636 or ERR1022485.contigs.RAST.CDS.1355.
- GTP + Reduced thioredoxin -> dGTP + Water + Oxidized thioredoxin in the cytosol. ribonucleoside-triphosphate reductase (GTP) (EC 1.17.4.2), encoded by ERR1022485.contigs.RAST.CDS.636 or ERR1022485.contigs.RAST.CDS.531 or ERR1022485.contigs.RAST.CDS.1355.
- dGTP + Water -> Deoxyguanosine + triphosphate(5-) in the cytosol. Nucleoside triphosphate tripolyhydrolase (EC 3.1.5.1), encoded by ERR1022485.contigs.RAST.CDS.2495.
- AMP + triphosphate(5-) <-> ADP + Diphosphate in the cytosol. adenylate kinase (Inorganic triphosphate) (EC 2.7.4.3), encoded by ERR1022485.contigs.RAST.CDS.1953.
- dUMP + Flavin adenine dinucleotide reduced + 5,10-Methylenetetrahydrofolate -> dTMP + Flavin adenine dinucleotide oxidized + 5,6,7,8-Tetrahydrofolate in the cytosol. thymidylate synthase  (Flavin-dependent, NAD) (EC 2.1.1.148), no gene assigned.
- ATP + dTMP -> ADP + dTDP in the cytosol. DTMP Kinase (EC 2.7.4.12, 2.7.4.13, 2.7.4.9), encoded by ERR1022485.contigs.RAST.CDS.2138.
- ATP + dTDP <-> ADP + dTTP in the cytosol. Nucleoside-Diphosphate Kinase (ATP:dTDP) (EC 2.7.4.6), no gene assigned.
- ATP + UMP <-> ADP + UDP in the cytosol. UMP Kinase (EC 2.7.4.14, 2.7.4.22, 2.7.4.4), no gene assigned.

Genes: ERR1022485.contigs.RAST.CDS.2003, ERR1022485.contigs.RAST.CDS.1953, ERR1022485.contigs.RAST.CDS.1686, ERR1022485.contigs.RAST.CDS.697, ERR1022485.contigs.RAST.CDS.2422, ERR1022485.contigs.RAST.CDS.669, ERR1022485.contigs.RAST.CDS.688, ERR1022485.contigs.RAST.CDS.1993, ERR1022485.contigs.RAST.CDS.777, ERR1022485.contigs.RAST.CDS.778, ERR1022485.contigs.RAST.CDS.2457, ERR1022485.contigs.RAST.CDS.361, ERR1022485.contigs.RAST.CDS.2138, ERR1022485.contigs.RAST.CDS.872, ERR1022485.contigs.RAST.CDS.1650, ERR1022485.contigs.RAST.CDS.841, ERR1022485.contigs.RAST.CDS.212, ERR1022485.contigs.RAST.CDS.2495, ERR1022485.contigs.RAST.CDS.531, ERR1022485.contigs.RAST.CDS.636, ERR1022485.contigs.RAST.CDS.1355